One subsystem of filtered-Reactions.tbl (DriesClose/Validation-PaRMMoSaHN), a genome-scale metabolic model of an organism or community that the file does not name: 24 reactions and 6 genes.

- CoA + 3-Oxoadipyl-CoA -> Acetyl-CoA + Succinyl-CoA in the cytosol. Succinyl-CoA:acetyl-CoA C-acyltransferase (EC 2.3.1.9, 2.3.1.16), encoded by EGBHEG_13825 or EGBHEG_24725.
- Acetyl-CoA + Propionyl-CoA <-> CoA + 2-Methylacetoacetyl-CoA in the cytosol. acetyl-CoA:propanoyl-CoA 2-C-acetyltransferase (EC 2.3.1.9, 2.3.1.16), encoded by EGBHEG_13825 or EGBHEG_24725.
- Acetyl-CoA + Butyryl-CoA <-> CoA + 3-Oxohexanoyl-CoA in the cytosol. butanoyl-CoA:acetyl-CoA C-butanoyltransferase (EC 2.3.1.9, 2.3.1.16), encoded by EGBHEG_13825 or EGBHEG_24725.
- Acetyl-CoA + Octanoyl-CoA <-> CoA + 3-Oxodecanoyl-CoA in the cytosol. Octanoyl-CoA:acetyl-CoA C-acyltransferase (EC 2.3.1.9, 2.3.1.16), encoded by EGBHEG_13825 or EGBHEG_24725.
- Acetyl-CoA + Myristoyl-CoA <-> CoA + 3-Oxopalmitoyl-CoA in the cytosol. myristoyl-CoA:acetylCoA C-myristoyltransferase (EC 2.3.1.9, 2.3.1.16), encoded by EGBHEG_13825 or EGBHEG_24725.
- Acetyl-CoA + Decanoyl-CoA <-> CoA + 3-Oxododecanoyl-CoA in the cytosol. Decanoyl-CoA:acetyl-CoA C-acyltransferase (EC 2.3.1.9, 2.3.1.16), encoded by EGBHEG_13825 or EGBHEG_24725.
- Acetyl-CoA + Hexanoyl-CoA <-> CoA + 3-Oxooctanoyl-CoA in the cytosol. Hexanoyl-CoA:acetyl-CoA C-acyltransferase (EC 2.3.1.9, 2.3.1.16), encoded by EGBHEG_13825 or EGBHEG_24725.
- CoA + Benzoyl acetyl-CoA <-> H+ + Acetyl-CoA + Benzoyl-CoA in the cytosol. rxn03796 (EC 2.3.1.9, 2.3.1.16), encoded by EGBHEG_13825 or EGBHEG_24725.
- Acetyl-CoA + Acyl-CoA <-> CoA + 3-Oxoacyl-CoA in the cytosol. Acyl-CoA:acetyl-CoA C-acyltransferase (EC 2.3.1.9, 2.3.1.16), encoded by EGBHEG_13825 or EGBHEG_24725.
- Acetyl-CoA + Lauroyl-CoA <-> CoA + 3-Oxotetradecanoyl-CoA in the cytosol. Lauroyl-CoA:acetyl-CoA C-acyltransferase (EC 2.3.1.9, 2.3.1.16), encoded by EGBHEG_13825 or EGBHEG_24725.
- Acetyl-CoA + OPC6-CoA <-> CoA + 3-Oxo-OPC8-CoA in the cytosol. rxn07681 (EC 2.3.1.9, 2.3.1.16), encoded by EGBHEG_13825 or EGBHEG_24725.
- Acetyl-CoA + OPC4-CoA <-> CoA + 3-Oxo-OPC6-CoA in the cytosol. rxn07685 (EC 2.3.1.9, 2.3.1.16), encoded by EGBHEG_13825 or EGBHEG_24725.
- Acetyl-CoA + (+)-7-Isojasmonic acid CoA <-> CoA + 3-Oxo-OPC4-CoA in the cytosol. rxn07689 (EC 2.3.1.9, 2.3.1.16), encoded by EGBHEG_13825 or EGBHEG_24725.
- Acetyl-CoA + (4Z,7Z,10Z,13Z,16Z,19Z)-Docosahexaenoyl-CoA <-> CoA + (6Z,9Z,12Z,15Z,18Z,21Z)-3-Oxotetracosahexa-6,9,12,15,18,21-enoyl-CoA in the cytosol. rxn07727 (EC 2.3.1.9, 2.3.1.16), encoded by EGBHEG_13825 or EGBHEG_24725.
- Acetyl-CoA + (4Z,7Z,10Z,13Z,16Z)-Docosapentaenoyl-CoA <-> CoA + (6Z,9Z,12Z,15Z,18Z)-3-Oxotetracosapenta-6,9,12,15,18-enoyl-CoA in the cytosol. rxn07743 (EC 2.3.1.9, 2.3.1.16), encoded by EGBHEG_13825 or EGBHEG_24725.
- CoA + 7-Methyl-3-oxo-6-octenoyl-CoA <-> Acetyl-CoA + 5-Methylhex-4-enoyl-CoA in the cytosol. 7-methyl-3-oxo-6-octenoyl-CoA:acetyl-CoA C-acyltransferase (EC 2.3.1.9, 2.3.1.16), encoded by EGBHEG_13825 or EGBHEG_24725.
- CoA + 5-Methyl-3-oxo-4-hexenoyl-CoA <-> H+ + Acetyl-CoA + Dimethylacryloyl-CoA in the cytosol. 3-methylcrotonyl-CoA:acetyl-CoA C-acyltransferase (EC 2.3.1.9, 2.3.1.16), encoded by EGBHEG_13825 or EGBHEG_24725.
- Crotonyl-CoA + FADH2 -> H+ + FAD + Butyryl-CoA in the cytosol. Butanoyl-CoA:oxygen 2-oxidoreductase (EC 1.3.8.1), encoded by EGBHEG_05725 or EGBHEG_11625 or EGBHEG_14245 or EGBHEG_23550.
- O2 + 2 Isobutyryl-CoA -> 2 H2O + 2 Methacrylyl-CoA in the cytosol. 2-Methylpropanoyl-CoA:oxygen 2,3-oxidoreductase (EC 1.3.8.1), encoded by EGBHEG_05725 or EGBHEG_11625 or EGBHEG_14245 or EGBHEG_23550.
- H+ + FAD + Hexanoyl-CoA <-> FADH2 + (2E)-Hexenoyl-CoA in the cytosol. Hexanoyl-CoA:(acceptor) 2,3-oxidoreductase (EC 1.3.8.1), encoded by EGBHEG_05725 or EGBHEG_11625 or EGBHEG_14245 or EGBHEG_23550.
- CoA + 3alpha,7alpha-Dihydroxy-5beta-24-oxocholestanoyl-CoA -> Propionyl-CoA + Chenodeoxyglycocholoyl-CoA in the cytosol. acetyl-CoA C-acyltransferase, putative / 3-ketoacyl-CoA thiolase, putative (EC 2.3.1.9, 2.3.1.16), encoded by EGBHEG_13825 or EGBHEG_24725.
- CoA + 3-Oxostearoyl-CoA -> H+ + Acetyl-CoA + Palmitoyl-CoA in the cytosol. 3-ketoacyl-CoA thiolase (EC 2.3.1.9, 2.3.1.16), encoded by EGBHEG_13825 or EGBHEG_24725.
- H+ + NADH + Tiglyl-CoA -> NAD + 2-Methylbutyryl-CoA in the cytosol. 2-methyl-branched-chain-acyl-CoA:NAD+ 2-oxidoreductase (EC 1.3.8.5, 1.3.1.52), encoded by EGBHEG_05725 or EGBHEG_11625 or EGBHEG_14245 or EGBHEG_23550.
- O2 + 2 2-Methylbutyryl-CoA -> 2 H2O + 2 Tiglyl-CoA in the cytosol. (S)-2-methylbutanoyl-CoA:oxygen 2,3-oxidoreductase (EC 1.3.8.1), encoded by EGBHEG_05725 or EGBHEG_11625 or EGBHEG_14245 or EGBHEG_23550.

Subsystem: valproate beta-oxidation